Transport, periplasmatic in Escherichia coli EPECa14 (part 1 of 5)
Subsystem of AGORA2 Escherichia coli EPECa14, a genome-scale metabolic model of Escherichia coli EPECa14, version 2.01. It holds 1150 reactions.

1. 1,5-Diaminopentane diffusion extracellular to periplasm
   1,5-Diaminopentane [extracellular space] <=> 1,5-Diaminopentane [periplasm]

2. Lysine/Cadaverine antiporter, periplasmatic
   1,5-Diaminopentane [cytosol] + H+ [periplasm] + L-lysine [periplasm] <=> 1,5-Diaminopentane [periplasm] + H+ [cytosol] + L-lysine [cytosol]

3. L-lysine reversible transport via proton symport, periplasmatic
   H+ [periplasm] + L-lysine [periplasm] <=> H+ [cytosol] + L-lysine [cytosol]

4. L-lysine transport out via proton antiport (cytoplasm to extracellular), periplasmatic
   H+ [periplasm] + L-lysine [cytosol] => H+ [cytosol] + L-lysine [periplasm]

5. L-lysine diffusion extracellular to periplasm
   L-lysine [extracellular space] <=> L-lysine [periplasm]

6. 1,5-Diaminopentane (cadaverine) export, periplasmatic
   1,5-Diaminopentane [cytosol] => 1,5-Diaminopentane [periplasm]

7. 1-hydroxy S-ibuprofen-glucuronide diffusion extracellular to periplasm
   1-hydroxy S-ibuprofen-glucuronide [extracellular space] <=> 1-hydroxy S-ibuprofen-glucuronide [periplasm]

8. Glucuronate transport in via proton symport (in),1-hydroxy S-ibuprofen-glucuronide, periplasmatic
   1-hydroxy S-ibuprofen-glucuronide [periplasm] + H+ [periplasm] => 1-hydroxy S-ibuprofen-glucuronide [cytosol] + H+ [cytosol]

9. beta-glucuronidase reaction product export,1-hydroxy S-ibuprofen, periplasmatic
   1-hydroxy S-ibuprofen [cytosol] => 1-hydroxy S-ibuprofen [periplasm]

10. 1-hydroxy S-ibuprofen diffusion extracellular to periplasm
   1-hydroxy S-ibuprofen [extracellular space] <=> 1-hydroxy S-ibuprofen [periplasm]

11. 1-OH-midazolam-glucuronide diffusion extracellular to periplasm
   1-OH-midazolam-glucuronide [extracellular space] <=> 1-OH-midazolam-glucuronide [periplasm]

12. Glucuronate transport in via proton symport 1-OH-midazolam-glucuronide, periplasmatic
   1-OH-midazolam-glucuronide [periplasm] + H+ [periplasm] => 1-OH-midazolam-glucuronide [cytosol] + H+ [cytosol]

13. beta-glucuronidase reaction product export 1-OH-midazolam, periplasmatic
   1-OH-midazolam [cytosol] => 1-OH-midazolam [periplasm]

14. 1-OH-midazolam diffusion extracellular to periplasm
   1-OH-midazolam [extracellular space] <=> 1-OH-midazolam [periplasm]

15. 2-Dehydro-3-deoxy-D-gluconate diffusion extracellular to periplasm
   2-Dehydro-3-deoxy-D-gluconate [extracellular space] <=> 2-Dehydro-3-deoxy-D-gluconate [periplasm]

16. 2-dehydro-3-deoxy-D-gluconate transport via proton symport, reversible, periplasmatic
   2-Dehydro-3-deoxy-D-gluconate [periplasm] + H+ [periplasm] <=> 2-Dehydro-3-deoxy-D-gluconate [cytosol] + H+ [cytosol]

17. 2-Demethylmenaquinone 8 diffusion extracellular to periplasm
   2-Demethylmenaquinone 8 [extracellular space] <=> 2-Demethylmenaquinone 8 [periplasm]

18. 2-Demethylmenaquinone 8 uptake via ABC transporter, periplasmatic
   2-Demethylmenaquinone 8 [periplasm] + ATP [cytosol] + H2O [cytosol] => 2-Demethylmenaquinone 8 [cytosol] + ADP [cytosol] + H+ [cytosol] + phosphate [cytosol]

19. 2-hydroxy-atorvastatin-acyl-glucuronide diffusion extracellular to periplasm
   2-hydroxy-atorvastatin-acyl-glucuronide [extracellular space] <=> 2-hydroxy-atorvastatin-acyl-glucuronide [periplasm]

20. Glucuronate transport in via proton symport 2-hydroxy-atorvastatin-acyl-glucuronide, periplasmatic
   2-hydroxy-atorvastatin-acyl-glucuronide [periplasm] + H+ [periplasm] => 2-hydroxy-atorvastatin-acyl-glucuronide [cytosol] + H+ [cytosol]

21. beta-glucuronidase reaction product export 2-hydroxy-atorvastatin-acid / ortho-hydroxy-atorvastatin acid, periplasmatic
   2-hydroxy-atorvastatin-acid / ortho-hydroxy-atorvastatin acid [cytosol] => 2-hydroxy-atorvastatin-acid / ortho-hydroxy-atorvastatin acid [periplasm]

22. 2-hydroxy-atorvastatin-acid / ortho-hydroxy-atorvastatin acid diffusion extracellular to periplasm
   2-hydroxy-atorvastatin-acid / ortho-hydroxy-atorvastatin acid [extracellular space] <=> 2-hydroxy-atorvastatin-acid / ortho-hydroxy-atorvastatin acid [periplasm]

23. 2-hydroxy-atorvastatin-lactone-glucuronide diffusion extracellular to periplasm
   2-hydroxy-atorvastatin-lactone-glucuronide [extracellular space] <=> 2-hydroxy-atorvastatin-lactone-glucuronide [periplasm]

24. Glucuronate transport in via proton symport 2-hydroxy-atorvastatin-lactone-glucuronide, periplasmatic
   2-hydroxy-atorvastatin-lactone-glucuronide [periplasm] + H+ [periplasm] => 2-hydroxy-atorvastatin-lactone-glucuronide [cytosol] + H+ [cytosol]

25. beta-glucuronidase reaction product export 2-hydroxy-atorvastatin-lactone / ortho-hydroxy-atorvastatin lactone, periplasmatic
   2-hydroxy-atorvastatin-lactone / ortho-hydroxy-atorvastatin lactone [cytosol] => 2-hydroxy-atorvastatin-lactone / ortho-hydroxy-atorvastatin lactone [periplasm]

26. 2-hydroxy-atorvastatin-lactone / ortho-hydroxy-atorvastatin lactone diffusion extracellular to periplasm
   2-hydroxy-atorvastatin-lactone / ortho-hydroxy-atorvastatin lactone [extracellular space] <=> 2-hydroxy-atorvastatin-lactone / ortho-hydroxy-atorvastatin lactone [periplasm]

27. 2-hydroxy S-ibuprofen-glucuronide diffusion extracellular to periplasm
   2-hydroxy S-ibuprofen-glucuronide [extracellular space] <=> 2-hydroxy S-ibuprofen-glucuronide [periplasm]

28. Glucuronate transport in via proton symport (in),2-hydroxy S-ibuprofen-glucuronide, periplasmatic
   2-hydroxy S-ibuprofen-glucuronide [periplasm] + H+ [periplasm] => 2-hydroxy S-ibuprofen-glucuronide [cytosol] + H+ [cytosol]

29. beta-glucuronidase reaction product export,2-hydroxy-S-ibuprofen, periplasmatic
   2-hydroxy-S-ibuprofen [cytosol] => 2-hydroxy-S-ibuprofen [periplasm]

30. 2-hydroxy-S-ibuprofen diffusion extracellular to periplasm
   2-hydroxy-S-ibuprofen [extracellular space] <=> 2-hydroxy-S-ibuprofen [periplasm]

31. 2-Oxobutanoate diffusion extracellular to periplasm
   2-Oxobutanoate [extracellular space] <=> 2-Oxobutanoate [periplasm]

32. 2-Oxobutanoate transport via proton symport, reversible, periplasmatic
   2-Oxobutanoate [periplasm] + H+ [periplasm] <=> 2-Oxobutanoate [cytosol] + H+ [cytosol]

33. 2-Hydroxy Carbamazepine Glucuronide diffusion extracellular to periplasm
   2-Hydroxy Carbamazepine Glucuronide [extracellular space] <=> 2-Hydroxy Carbamazepine Glucuronide [periplasm]

34. Glucuronate transport in via proton symport 2-Hydroxy Carbamazepine Glucuronide, periplasmatic
   2-Hydroxy Carbamazepine Glucuronide [periplasm] + H+ [periplasm] => 2-Hydroxy Carbamazepine Glucuronide [cytosol] + H+ [cytosol]

35. beta-glucuronidase reaction product export 2-Hydroxycarbamazepine, periplasmatic
   2-Hydroxycarbamazepine [cytosol] => 2-Hydroxycarbamazepine [periplasm]

36. 2-Hydroxycarbamazepine diffusion extracellular to periplasm
   2-Hydroxycarbamazepine [extracellular space] <=> 2-Hydroxycarbamazepine [periplasm]

37. 2-Hydroxymetronidazole Glucuronide diffusion extracellular to periplasm
   2-Hydroxymetronidazole Glucuronide [extracellular space] <=> 2-Hydroxymetronidazole Glucuronide [periplasm]

38. Glucuronate transport in via proton symport 2-Hydroxymetronidazole Glucuronide, periplasmatic
   2-Hydroxymetronidazole Glucuronide [periplasm] + H+ [periplasm] => 2-Hydroxymetronidazole Glucuronide [cytosol] + H+ [cytosol]

39. beta-glucuronidase reaction product export 2-Hydroxymetronidazole, periplasmatic
   2-Hydroxymetronidazole [cytosol] => 2-Hydroxymetronidazole [periplasm]

40. 2-Hydroxymetronidazole diffusion extracellular to periplasm
   2-Hydroxymetronidazole [extracellular space] <=> 2-Hydroxymetronidazole [periplasm]

41. (3,4-dihydroxyphenyl)acetate diffusion extracellular to periplasm
   (3,4-dihydroxyphenyl)acetate [extracellular space] <=> (3,4-dihydroxyphenyl)acetate [periplasm]

42. (3,4-dihydroxyphenyl)acetate transport in via proton symport reversible, periplasmatic
   (3,4-dihydroxyphenyl)acetate [periplasm] + H+ [periplasm] <=> (3,4-dihydroxyphenyl)acetate [cytosol] + H+ [cytosol]

43. L-dopa diffusion extracellular to periplasm
   L-dopa [extracellular space] <=> L-dopa [periplasm]

44. L-Dopa/Dopamine antiport, periplasmatic
   L-dopa [periplasm] + Dopamine [cytosol] <=> L-dopa [cytosol] + Dopamine [periplasm]

45. Dopamine diffusion extracellular to periplasm
   Dopamine [extracellular space] <=> Dopamine [periplasm]

46. 3-hydroxy S-ibuprofen-glucuronide diffusion extracellular to periplasm
   3-hydroxy S-ibuprofen-glucuronide [extracellular space] <=> 3-hydroxy S-ibuprofen-glucuronide [periplasm]

47. Glucuronate transport in via proton symport (in),3-hydroxy S-ibuprofen-glucuronide, periplasmatic
   3-hydroxy S-ibuprofen-glucuronide [periplasm] + H+ [periplasm] => 3-hydroxy S-ibuprofen-glucuronide [cytosol] + H+ [cytosol]

48. beta-glucuronidase reaction product export,3-hydroxy S-ibuprofen, periplasmatic
   3-hydroxy S-ibuprofen [cytosol] => 3-hydroxy S-ibuprofen [periplasm]

49. 3-hydroxy S-ibuprofen diffusion extracellular to periplasm
   3-hydroxy S-ibuprofen [extracellular space] <=> 3-hydroxy S-ibuprofen [periplasm]

50. 3-Hydroxyphenylacetate diffusion extracellular to periplasm
   3-Hydroxyphenylacetate [extracellular space] <=> 3-Hydroxyphenylacetate [periplasm]

51. 3-Hydroxyphenylacetate transport in via proton symport reversible, periplasmatic
   3-Hydroxyphenylacetate [periplasm] + H+ [periplasm] <=> 3-Hydroxyphenylacetate [cytosol] + H+ [cytosol]

52. beta-glucuronidase reaction product export 3-methoxy-acetaminophen, periplasmatic
   3-methoxy-acetaminophen [cytosol] => 3-methoxy-acetaminophen [periplasm]

53. 3-methoxy-acetaminophen diffusion extracellular to periplasm
   3-methoxy-acetaminophen [extracellular space] <=> 3-methoxy-acetaminophen [periplasm]

54. 3-Hydroxy Carbamazepine Glucuronide diffusion extracellular to periplasm
   3-Hydroxy Carbamazepine Glucuronide [extracellular space] <=> 3-Hydroxy Carbamazepine Glucuronide [periplasm]

55. Glucuronate transport in via proton symport 3-Hydroxy Carbamazepine Glucuronide, periplasmatic
   3-Hydroxy Carbamazepine Glucuronide [periplasm] + H+ [periplasm] => 3-Hydroxy Carbamazepine Glucuronide [cytosol] + H+ [cytosol]

56. beta-glucuronidase reaction product export 3-Hydroxycarbamazepine, periplasmatic
   3-Hydroxycarbamazepine [cytosol] => 3-Hydroxycarbamazepine [periplasm]

57. 3-Hydroxycarbamazepine diffusion extracellular to periplasm
   3-Hydroxycarbamazepine [extracellular space] <=> 3-Hydroxycarbamazepine [periplasm]

58. 3-Hydroxydesloratadine Glucuronide diffusion extracellular to periplasm
   3-Hydroxydesloratadine Glucuronide [extracellular space] <=> 3-Hydroxydesloratadine Glucuronide [periplasm]

59. Glucuronate transport in via proton symport 3-Hydroxydesloratadine Glucuronide, periplasmatic
   3-Hydroxydesloratadine Glucuronide [periplasm] + H+ [periplasm] => 3-Hydroxydesloratadine Glucuronide [cytosol] + H+ [cytosol]

60. beta-glucuronidase reaction product export 3-Hydroxydesloratadine, periplasmatic
   3-Hydroxydesloratadine [cytosol] => 3-Hydroxydesloratadine [periplasm]

61. 3-Hydroxydesloratadine diffusion extracellular to periplasm
   3-Hydroxydesloratadine [extracellular space] <=> 3-Hydroxydesloratadine [periplasm]

62. 3-Hydroxy N-Desethylamiodarone Glucuronide (3-Hydroxy_MDEA_Glc) (M15) diffusion extracellular to periplasm
   3-Hydroxy N-Desethylamiodarone Glucuronide (3-Hydroxy_MDEA_Glc) (M15) [extracellular space] <=> 3-Hydroxy N-Desethylamiodarone Glucuronide (3-Hydroxy_MDEA_Glc) (M15) [periplasm]

63. Glucuronate transport in via proton symport 3-Hydroxy N-Desethylamiodarone Glucuronide (3-Hydroxy_MDEA_Glc) (M15), periplasmatic
   3-Hydroxy N-Desethylamiodarone Glucuronide (3-Hydroxy_MDEA_Glc) (M15) [periplasm] + H+ [periplasm] => 3-Hydroxy N-Desethylamiodarone Glucuronide (3-Hydroxy_MDEA_Glc) (M15) [cytosol] + H+ [cytosol]

64. beta-glucuronidase reaction product export 3-Hydroxy N-Desethylamiodarone (3-Hydroxy_MDEA) (M8), periplasmatic
   3-Hydroxy N-Desethylamiodarone (3-Hydroxy_MDEA) (M8) [cytosol] => 3-Hydroxy N-Desethylamiodarone (3-Hydroxy_MDEA) (M8) [periplasm]

65. 3-Hydroxy N-Desethylamiodarone (3-Hydroxy_MDEA) (M8) diffusion extracellular to periplasm
   3-Hydroxy N-Desethylamiodarone (3-Hydroxy_MDEA) (M8) [extracellular space] <=> 3-Hydroxy N-Desethylamiodarone (3-Hydroxy_MDEA) (M8) [periplasm]

66. 3-Hydroxymorphinan O-Glucuronide diffusion extracellular to periplasm
   3-Hydroxymorphinan O-Glucuronide [extracellular space] <=> 3-Hydroxymorphinan O-Glucuronide [periplasm]

67. Glucuronate transport in via proton symport 3-Hydroxymorphinan O-Glucuronide, periplasmatic
   3-Hydroxymorphinan O-Glucuronide [periplasm] + H+ [periplasm] => 3-Hydroxymorphinan O-Glucuronide [cytosol] + H+ [cytosol]

68. beta-glucuronidase reaction product export 3-Hydroxymorphinan, periplasmatic
   3-Hydroxymorphinan [cytosol] => 3-Hydroxymorphinan [periplasm]

69. 3-Hydroxymorphinan diffusion extracellular to periplasm
   3-Hydroxymorphinan [extracellular space] <=> 3-Hydroxymorphinan [periplasm]

70. 4-Aminobutanoate diffusion extracellular to periplasm
   4-Aminobutanoate [extracellular space] <=> 4-Aminobutanoate [periplasm]

71. 4-aminobutyrate reversible transport in via proton symport, irreversible, periplasmatic
   4-Aminobutanoate [periplasm] + H+ [periplasm] => 4-Aminobutanoate [cytosol] + H+ [cytosol]

72. 4-aminobutyrate/glutamate antiport, periplasmatic
   4-Aminobutanoate [cytosol] + L-glutamate [periplasm] <=> 4-Aminobutanoate [periplasm] + L-glutamate [cytosol]

73. 4-Aminobenzoate diffusion extracellular to periplasm
   4-Aminobenzoate [extracellular space] <=> 4-Aminobenzoate [periplasm]

74. 4-aminobenzoic acid transport via proton symport, periplasmatic
   4-Aminobenzoate [periplasm] + H+ [periplasm] => 4-Aminobenzoate [cytosol] + H+ [cytosol]

75. 4-Dehydroxytempol 1-O-Glucuronide diffusion extracellular to periplasm
   4-Dehydroxytempol 1-O-Glucuronide [extracellular space] <=> 4-Dehydroxytempol 1-O-Glucuronide [periplasm]

76. Glucuronate transport in via proton symport 4-Dehydroxytempol 1-O-Glucuronide, periplasmatic
   4-Dehydroxytempol 1-O-Glucuronide [periplasm] + H+ [periplasm] => 4-Dehydroxytempol 1-O-Glucuronide [cytosol] + H+ [cytosol]

77. beta-glucuronidase reaction product export 4-Dehydroxytempol, periplasmatic
   4-Dehydroxytempol [cytosol] => 4-Dehydroxytempol [periplasm]

78. 4-Dehydroxytempol diffusion extracellular to periplasm
   4-Dehydroxytempol [extracellular space] <=> 4-Dehydroxytempol [periplasm]

79. 4-OH-midazolam-glucuronide diffusion extracellular to periplasm
   4-OH-midazolam-glucuronide [extracellular space] <=> 4-OH-midazolam-glucuronide [periplasm]

80. Glucuronate transport in via proton symport 4-OH-midazolam-glucuronide, periplasmatic
   4-OH-midazolam-glucuronide [periplasm] + H+ [periplasm] => 4-OH-midazolam-glucuronide [cytosol] + H+ [cytosol]

81. (4-hydroxyphenyl)acetaldehyde diffusion extracellular to periplasm
   (4-hydroxyphenyl)acetaldehyde [extracellular space] <=> (4-hydroxyphenyl)acetaldehyde [periplasm]

82. (4-hydroxyphenyl)acetaldehyde transport in via proton symport reversible, periplasmatic
   (4-hydroxyphenyl)acetaldehyde [periplasm] + H+ [periplasm] <=> (4-hydroxyphenyl)acetaldehyde [cytosol] + H+ [cytosol]

83. beta-glucuronidase reaction product export 4-OH-midazolam, periplasmatic
   4-OH-midazolam [cytosol] => 4-OH-midazolam [periplasm]

84. 4-OH-midazolam diffusion extracellular to periplasm
   4-OH-midazolam [extracellular space] <=> 4-OH-midazolam [periplasm]

85. 4-Hydroxydiclofenac Glucuronide diffusion extracellular to periplasm
   4-Hydroxydiclofenac Glucuronide [extracellular space] <=> 4-Hydroxydiclofenac Glucuronide [periplasm]

86. Glucuronate transport in via proton symport 4-Hydroxydiclofenac Glucuronide, periplasmatic
   4-Hydroxydiclofenac Glucuronide [periplasm] + H+ [periplasm] => 4-Hydroxydiclofenac Glucuronide [cytosol] + H+ [cytosol]

87. beta-glucuronidase reaction product export 4-Hydroxydiclofenac, periplasmatic
   4-Hydroxydiclofenac [cytosol] => 4-Hydroxydiclofenac [periplasm]

88. 4-Hydroxydiclofenac diffusion extracellular to periplasm
   4-Hydroxydiclofenac [extracellular space] <=> 4-Hydroxydiclofenac [periplasm]

89. 4-Hydroxybenzyl Ketoprofen Glucuronide diffusion extracellular to periplasm
   4-Hydroxybenzyl Ketoprofen Glucuronide [extracellular space] <=> 4-Hydroxybenzyl Ketoprofen Glucuronide [periplasm]

90. Glucuronate transport in via proton symport 4-Hydroxybenzyl Ketoprofen Glucuronide, periplasmatic
   4-Hydroxybenzyl Ketoprofen Glucuronide [periplasm] + H+ [periplasm] => 4-Hydroxybenzyl Ketoprofen Glucuronide [cytosol] + H+ [cytosol]

91. beta-glucuronidase reaction product export 4-Hydroxybenzyl Ketoprofen, periplasmatic
   4-Hydroxybenzyl Ketoprofen [cytosol] => 4-Hydroxybenzyl Ketoprofen [periplasm]

92. 4-Hydroxybenzyl Ketoprofen diffusion extracellular to periplasm
   4-Hydroxybenzyl Ketoprofen [extracellular space] <=> 4-Hydroxybenzyl Ketoprofen [periplasm]

93. 4-Hydroxy Levamisole Glucuronide diffusion extracellular to periplasm
   4-Hydroxy Levamisole Glucuronide [extracellular space] <=> 4-Hydroxy Levamisole Glucuronide [periplasm]

94. Glucuronate transport in via proton symport 4-Hydroxy Levamisole Glucuronide, periplasmatic
   4-Hydroxy Levamisole Glucuronide [periplasm] + H+ [periplasm] => 4-Hydroxy Levamisole Glucuronide [cytosol] + H+ [cytosol]

95. beta-glucuronidase reaction product export 4-Hydroxy Levamisole (M1), periplasmatic
   4-Hydroxy Levamisole (M1) [cytosol] => 4-Hydroxy Levamisole (M1) [periplasm]

96. 4-Hydroxy Levamisole (M1) diffusion extracellular to periplasm
   4-Hydroxy Levamisole (M1) [extracellular space] <=> 4-Hydroxy Levamisole (M1) [periplasm]

97. 4-Hydroxymethamphetamine Glucuronide diffusion extracellular to periplasm
   4-Hydroxymethamphetamine Glucuronide [extracellular space] <=> 4-Hydroxymethamphetamine Glucuronide [periplasm]

98. Glucuronate transport in via proton symport 4-Hydroxymethamphetamine Glucuronide, periplasmatic
   4-Hydroxymethamphetamine Glucuronide [periplasm] + H+ [periplasm] => 4-Hydroxymethamphetamine Glucuronide [cytosol] + H+ [cytosol]

99. beta-glucuronidase reaction product export 4-Hydroxymethamphetamine, periplasmatic
   4-Hydroxymethamphetamine [cytosol] => 4-Hydroxymethamphetamine [periplasm]

100. 4-Hydroxymethamphetamine diffusion extracellular to periplasm
   4-Hydroxymethamphetamine [extracellular space] <=> 4-Hydroxymethamphetamine [periplasm]

101. 4-Hydroxypropranolol Glucuronide diffusion extracellular to periplasm
   4-Hydroxypropranolol Glucuronide [extracellular space] <=> 4-Hydroxypropranolol Glucuronide [periplasm]

102. Glucuronate transport in via proton symport 4-Hydroxypropranolol Glucuronide, periplasmatic
   4-Hydroxypropranolol Glucuronide [periplasm] + H+ [periplasm] => 4-Hydroxypropranolol Glucuronide [cytosol] + H+ [cytosol]

103. beta-glucuronidase reaction product export 4-Hydroxypropanolol, periplasmatic
   4-Hydroxypropanolol [cytosol] => 4-Hydroxypropanolol [periplasm]

104. 4-Hydroxypropanolol diffusion extracellular to periplasm
   4-Hydroxypropanolol [extracellular space] <=> 4-Hydroxypropanolol [periplasm]

105. 4-Hydroxy Triazolam Glucuronide diffusion extracellular to periplasm
   4-Hydroxy Triazolam Glucuronide [extracellular space] <=> 4-Hydroxy Triazolam Glucuronide [periplasm]

106. Glucuronate transport in via proton symport 4-Hydroxy Triazolam Glucuronide, periplasmatic
   4-Hydroxy Triazolam Glucuronide [periplasm] + H+ [periplasm] => 4-Hydroxy Triazolam Glucuronide [cytosol] + H+ [cytosol]

107. beta-glucuronidase reaction product export 4-Hydroxytriazolam, periplasmatic
   4-Hydroxytriazolam [cytosol] => 4-Hydroxytriazolam [periplasm]

108. 4-Hydroxytriazolam diffusion extracellular to periplasm
   4-Hydroxytriazolam [extracellular space] <=> 4-Hydroxytriazolam [periplasm]

109. 4-Hydroxyvoriconazole Glucuronide diffusion extracellular to periplasm
   4-Hydroxyvoriconazole Glucuronide [extracellular space] <=> 4-Hydroxyvoriconazole Glucuronide [periplasm]

110. Glucuronate transport in via proton symport 4-Hydroxyvoriconazole Glucuronide, periplasmatic
   4-Hydroxyvoriconazole Glucuronide [periplasm] + H+ [periplasm] => 4-Hydroxyvoriconazole Glucuronide [cytosol] + H+ [cytosol]

111. beta-glucuronidase reaction product export 4-Hydroxyvoriconazole, periplasmatic
   4-Hydroxyvoriconazole [cytosol] => 4-Hydroxyvoriconazole [periplasm]

112. 4-Hydroxyvoriconazole diffusion extracellular to periplasm
   4-Hydroxyvoriconazole [extracellular space] <=> 4-Hydroxyvoriconazole [periplasm]

113. 5-aminosalicylic acid (Mesalamine) diffusion extracellular to periplasm
   5-Aminosalicylic Acid (Mesalamine) [extracellular space] <=> 5-Aminosalicylic Acid (Mesalamine) [periplasm]

114. 5-aminosalicylic acid permease, periplasmatic
   5-Aminosalicylic Acid (Mesalamine) [periplasm] <=> 5-Aminosalicylic Acid (Mesalamine) [cytosol]

115. 5-Fluorouracil diffusion extracellular to periplasm
   5-Fluorouracil [extracellular space] <=> 5-Fluorouracil [periplasm]

116. 5-Fluorouracil transport via Faciliated Diffusion, periplasmatic
   5-Fluorouracil [periplasm] <=> 5-Fluorouracil [cytosol]

117. 5-Methyltetrahydrofolate diffusion extracellular to periplasm
   5-Methyltetrahydrofolate [extracellular space] <=> 5-Methyltetrahydrofolate [periplasm]

118. 5-hydroxy-fluvastatin-glucuronide diffusion extracellular to periplasm
   5-hydroxy-fluvastatin-glucuronide [extracellular space] <=> 5-hydroxy-fluvastatin-glucuronide [periplasm]

119. Glucuronate transport in via proton symport 5-hydroxy-fluvastatin-glucuronide, periplasmatic
   5-hydroxy-fluvastatin-glucuronide [periplasm] + H+ [periplasm] => 5-hydroxy-fluvastatin-glucuronide [cytosol] + H+ [cytosol]

120. beta-glucuronidase reaction product export 5-hydroxy-fluvastatin, periplasmatic
   5-hydroxy-fluvastatin [cytosol] => 5-hydroxy-fluvastatin [periplasm]

121. 5-hydroxy-fluvastatin diffusion extracellular to periplasm
   5-hydroxy-fluvastatin [extracellular space] <=> 5-hydroxy-fluvastatin [periplasm]

122. 5-Hydroxy-Sulfapyridine-O-Glucuronide diffusion extracellular to periplasm
   5-Hydroxy-Sulfapyridine-O-Glucuronide [extracellular space] <=> 5-Hydroxy-Sulfapyridine-O-Glucuronide [periplasm]

123. Glucuronate transport in via proton symport 5-Hydroxy-Sulfapyridine-O-Glucuronide, periplasmatic
   5-Hydroxy-Sulfapyridine-O-Glucuronide [periplasm] + H+ [periplasm] => 5-Hydroxy-Sulfapyridine-O-Glucuronide [cytosol] + H+ [cytosol]

124. beta-glucuronidase reaction product export 5-Hydroxy-Sulfapyridine, periplasmatic
   5-Hydroxy-Sulfapyridine [cytosol] => 5-Hydroxy-Sulfapyridine [periplasm]

125. 5-Hydroxy-Sulfapyridine diffusion extracellular to periplasm
   5-Hydroxy-Sulfapyridine [extracellular space] <=> 5-Hydroxy-Sulfapyridine [periplasm]

126. 6-beta-OH-gliclazide-glucuronide diffusion extracellular to periplasm
   6-beta-OH-gliclazide-glucuronide [extracellular space] <=> 6-beta-OH-gliclazide-glucuronide [periplasm]

127. Glucuronate transport in via proton symport 6-beta-OH-gliclazide-glucuronide, periplasmatic
   6-beta-OH-gliclazide-glucuronide [periplasm] + H+ [periplasm] => 6-beta-OH-gliclazide-glucuronide [cytosol] + H+ [cytosol]

128. beta-glucuronidase reaction product export 6-beta-OH-gliclazide, periplasmatic
   6-beta-OH-gliclazide [cytosol] => 6-beta-OH-gliclazide [periplasm]

129. 6-beta-OH-gliclazide diffusion extracellular to periplasm
   6-beta-OH-gliclazide [extracellular space] <=> 6-beta-OH-gliclazide [periplasm]

130. 6-hydroxy-fluvastatin-glucuronide diffusion extracellular to periplasm
   6-hydroxy-fluvastatin-glucuronide [extracellular space] <=> 6-hydroxy-fluvastatin-glucuronide [periplasm]

131. Glucuronate transport in via proton symport 6-hydroxy-fluvastatin-glucuronide, periplasmatic
   6-hydroxy-fluvastatin-glucuronide [periplasm] + H+ [periplasm] => 6-hydroxy-fluvastatin-glucuronide [cytosol] + H+ [cytosol]

132. beta-glucuronidase reaction product export 6-hydroxy-fluvastatin, periplasmatic
   6-hydroxy-fluvastatin [cytosol] => 6-hydroxy-fluvastatin [periplasm]

133. 6-hydroxy-fluvastatin diffusion extracellular to periplasm
   6-hydroxy-fluvastatin [extracellular space] <=> 6-hydroxy-fluvastatin [periplasm]

134. 7-Aminoclonazepam diffusion extracellular to periplasm
   7-Aminoclonazepam [extracellular space] <=> 7-Aminoclonazepam [periplasm]

135. 7-beta-OH-gliclazide-glucuronide diffusion extracellular to periplasm
   7-beta-OH-gliclazide-glucuronide [extracellular space] <=> 7-beta-OH-gliclazide-glucuronide [periplasm]

136. Glucuronate transport in via proton symport (in),7-beta-OH-gliclazide-glucuronide, periplasmatic
   7-beta-OH-gliclazide-glucuronide [periplasm] + H+ [periplasm] => 7-beta-OH-gliclazide-glucuronide [cytosol] + H+ [cytosol]

137. beta-glucuronidase reaction product export,7-beta-OH-gliclazide, periplasmatic
   7-beta-OH-gliclazide [cytosol] => 7-beta-OH-gliclazide [periplasm]

138. 7-beta-OH-gliclazide diffusion extracellular to periplasm
   7-beta-OH-gliclazide [extracellular space] <=> 7-beta-OH-gliclazide [periplasm]

139. 7-Dehydrochenodeoxycholate diffusion extracellular to periplasm
   7-Dehydrochenodeoxycholate [extracellular space] <=> 7-Dehydrochenodeoxycholate [periplasm]

140. 3alpha,12alpha-Dihydroxy-7-oxo-5beta-cholanate diffusion extracellular to periplasm
   3alpha,12alpha-Dihydroxy-7-oxo-5beta-cholanate [extracellular space] <=> 3alpha,12alpha-Dihydroxy-7-oxo-5beta-cholanate [periplasm]

141. Bile acid transport, 7-Dehydrocholate, periplasmatic
   3alpha,12alpha-Dihydroxy-7-oxo-5beta-cholanate [periplasm] + H+ [periplasm] <=> 3alpha,12alpha-Dihydroxy-7-oxo-5beta-cholanate [cytosol] + H+ [cytosol]

142. 7-hydroxy-Efavirenz Glucuronide diffusion extracellular to periplasm
   7-hydroxy-Efavirenz Glucuronide [extracellular space] <=> 7-hydroxy-Efavirenz Glucuronide [periplasm]

143. Glucuronate transport in via proton symport 7-hydroxy-Efavirenz Glucuronide, periplasmatic
   7-hydroxy-Efavirenz Glucuronide [periplasm] + H+ [periplasm] => 7-hydroxy-Efavirenz Glucuronide [cytosol] + H+ [cytosol]

144. beta-glucuronidase reaction product export 7-hydroxy-Efavirenz, periplasmatic
   7-hydroxy-Efavirenz [cytosol] => 7-hydroxy-Efavirenz [periplasm]

145. 7-hydroxy-Efavirenz diffusion extracellular to periplasm
   7-hydroxy-Efavirenz [extracellular space] <=> 7-hydroxy-Efavirenz [periplasm]

146. 8,14-Dihydroxyefavirenz Glucuronide diffusion extracellular to periplasm
   8,14-Dihydroxyefavirenz Glucuronide [extracellular space] <=> 8,14-Dihydroxyefavirenz Glucuronide [periplasm]

147. Glucuronate transport in via proton symport 8 14-Dihydroxyefavirenz Glucuronide, periplasmatic
   8,14-Dihydroxyefavirenz Glucuronide [periplasm] + H+ [periplasm] => 8,14-Dihydroxyefavirenz Glucuronide [cytosol] + H+ [cytosol]

148. beta-glucuronidase reaction product export 8 14-Dihydroxyefavirenz, periplasmatic
   8,14-Dihydroxyefavirenz [cytosol] => 8,14-Dihydroxyefavirenz [periplasm]

149. 8,14-Dihydroxyefavirenz diffusion extracellular to periplasm
   8,14-Dihydroxyefavirenz [extracellular space] <=> 8,14-Dihydroxyefavirenz [periplasm]

150. 8-hydroxy-Efavirenz Glucuronide diffusion extracellular to periplasm
   8-hydroxy-Efavirenz Glucuronide [extracellular space] <=> 8-hydroxy-Efavirenz Glucuronide [periplasm]

151. Glucuronate transport in via proton symport 8-hydroxy-Efavirenz Glucuronide, periplasmatic
   8-hydroxy-Efavirenz Glucuronide [periplasm] + H+ [periplasm] => 8-hydroxy-Efavirenz Glucuronide [cytosol] + H+ [cytosol]

152. beta-glucuronidase reaction product export 8-hydroxy-Efavirenz, periplasmatic
   8-hydroxy-Efavirenz [cytosol] => 8-hydroxy-Efavirenz [periplasm]

153. 8-hydroxy-Efavirenz diffusion extracellular to periplasm
   8-hydroxy-Efavirenz [extracellular space] <=> 8-hydroxy-Efavirenz [periplasm]

154. N-Acetyl-5-Aminosalicylic Acid permease, periplasmatic
   N-Acetyl-5-Aminosalicylic Acid [cytosol] <=> N-Acetyl-5-Aminosalicylic Acid [periplasm]

155. N-Acetyl-5-Aminosalicylic Acid diffusion extracellular to periplasm
   N-Acetyl-5-Aminosalicylic Acid [extracellular space] <=> N-Acetyl-5-Aminosalicylic Acid [periplasm]

156. acetaldehyde diffusion extracellular to periplasm
   Acetaldehyde [extracellular space] <=> Acetaldehyde [periplasm]

157. Acetaldehyde Reversible Transport, periplasmatic
   Acetaldehyde [periplasm] <=> Acetaldehyde [cytosol]

158. N-acetyl-D-glucosamine diffusion extracellular to periplasm
   N-acetyl-D-glucosamine [extracellular space] <=> N-acetyl-D-glucosamine [periplasm]

159. N-Acetyl-D-glucosamine transport via PEP:Pyr PTS, periplasmatic
   N-acetyl-D-glucosamine [periplasm] + Phosphoenolpyruvate [cytosol] => N-acetyl-D-glucosamine 6-phosphate(2-) [cytosol] + Pyruvate [cytosol]

160. N-Acetylisoniazid permease, periplasmatic
   N-Acetylisoniazid [cytosol] <=> N-Acetylisoniazid [periplasm]

161. N-Acetylisoniazid diffusion extracellular to periplasm
   N-Acetylisoniazid [extracellular space] <=> N-Acetylisoniazid [periplasm]

162. Acetaminophen glucuronide diffusion extracellular to periplasm
   Acetaminophen glucuronide [extracellular space] <=> Acetaminophen glucuronide [periplasm]

163. Glucuronate transport in via proton symport Acetaminophen glucuronide, periplasmatic
   Acetaminophen glucuronide [periplasm] + H+ [periplasm] => Acetaminophen glucuronide [cytosol] + H+ [cytosol]

164. Acetaminophen Glucuronide diffusion extracellular to periplasm
   Acetaminophen Glucuronide [extracellular space] <=> Acetaminophen Glucuronide [periplasm]

165. Glucuronate transport in via proton symport Acetaminophen Glucuronide, periplasmatic
   Acetaminophen Glucuronide [periplasm] + H+ [periplasm] => Acetaminophen Glucuronide [cytosol] + H+ [cytosol]

166. beta-glucuronidase reaction product export Acetaminophen, periplasmatic
   acetaminophen/ paracetamol [cytosol] => acetaminophen/ paracetamol [periplasm]

167. acetaminophen/ paracetamol diffusion extracellular to periplasm
   acetaminophen/ paracetamol [extracellular space] <=> acetaminophen/ paracetamol [periplasm]

168. Acetyl 4-Aminobenzoylglycine Glucuronide diffusion extracellular to periplasm
   Acetyl 4-Aminobenzoylglycine Glucuronide [extracellular space] <=> Acetyl 4-Aminobenzoylglycine Glucuronide [periplasm]

169. Glucuronate transport in via proton symport Acetyl 4-Aminobenzoylglycine Glucuronide, periplasmatic
   Acetyl 4-Aminobenzoylglycine Glucuronide [periplasm] + H+ [periplasm] => Acetyl 4-Aminobenzoylglycine Glucuronide [cytosol] + H+ [cytosol]

170. beta-glucuronidase reaction product export Acetyl 4-Aminobenzoylglycine, periplasmatic
   Acetyl 4-Aminobenzoylglycine [cytosol] => Acetyl 4-Aminobenzoylglycine [periplasm]

171. Acetyl 4-Aminobenzoylglycine diffusion extracellular to periplasm
   Acetyl 4-Aminobenzoylglycine [extracellular space] <=> Acetyl 4-Aminobenzoylglycine [periplasm]

172. acetate diffusion extracellular to periplasm
   Acetate [extracellular space] <=> Acetate [periplasm]

173. acetate transporter, periplasmatic
   Acetate [periplasm] <=> Acetate [cytosol]

174. Adenosine diffusion extracellular to periplasm
   Adenosine [extracellular space] <=> Adenosine [periplasm]

175. Adenosine Transport Cnt3, periplasmatic
   Adenosine [periplasm] + H+ [periplasm] <=> Adenosine [cytosol] + H+ [cytosol]

176. Adenosylcobalamin diffusion extracellular to periplasm
   Adenosylcobalamin [extracellular space] <=> Adenosylcobalamin [periplasm]

177. Adenosylcobalamin transport via ABC system, periplasmatic
   Adenosylcobalamin [periplasm] + ATP [cytosol] + H2O [cytosol] => Adenosylcobalamin [cytosol] + ADP [cytosol] + H+ [cytosol] + phosphate [cytosol]

178. Release of B12 by SIMPle Diffusion, periplasmatic
   Adenosylcobalamin [cytosol] => Adenosylcobalamin [periplasm]

179. 2-Oxoglutarate diffusion extracellular to periplasm
   2-Oxoglutarate [extracellular space] <=> 2-Oxoglutarate [periplasm]

180. 2-oxoglutarate reversible transport via symport, periplasmatic
   2-Oxoglutarate [periplasm] + H+ [periplasm] <=> 2-Oxoglutarate [cytosol] + H+ [cytosol]

181. L-alanyl-L-aspartate diffusion extracellular to periplasm
   L-alanyl-L-aspartate [extracellular space] <=> L-alanyl-L-aspartate [periplasm]

182. L-alanyl-L-aspartate transport via ABC system, periplasmatic
   L-alanyl-L-aspartate [periplasm] + ATP [cytosol] + H2O [cytosol] => ADP [cytosol] + L-alanyl-L-aspartate [cytosol] + H+ [cytosol] + phosphate [cytosol]

183. L-alanyl-L-glutamine diffusion extracellular to periplasm
   L-alanyl-L-glutamine [extracellular space] <=> L-alanyl-L-glutamine [periplasm]

184. L-alanyl-L-glutamine transport via ABC system, periplasmatic
   L-alanyl-L-glutamine [periplasm] + ATP [cytosol] + H2O [cytosol] => ADP [cytosol] + L-alanyl-L-glutamine [cytosol] + H+ [cytosol] + phosphate [cytosol]

185. L-alanyl-L-glutamate diffusion extracellular to periplasm
   L-alanyl-L-glutamate [extracellular space] <=> L-alanyl-L-glutamate [periplasm]

186. L-alanyl-L-glutamate transport via ABC system, periplasmatic
   L-alanyl-L-glutamate [periplasm] + ATP [cytosol] + H2O [cytosol] => ADP [cytosol] + L-alanyl-L-glutamate [cytosol] + H+ [cytosol] + phosphate [cytosol]

187. L-alanylglycine diffusion extracellular to periplasm
   L-alanylglycine [extracellular space] <=> L-alanylglycine [periplasm]

188. L-alanylglycine transport via ABC system, periplasmatic
   L-alanylglycine [periplasm] + ATP [cytosol] + H2O [cytosol] => ADP [cytosol] + L-alanylglycine [cytosol] + H+ [cytosol] + phosphate [cytosol]

189. L-alanyl-L-histidine diffusion extracellular to periplasm
   L-alanyl-L-histidine [extracellular space] <=> L-alanyl-L-histidine [periplasm]

190. L-alanyl-L-histidine transport via ABC system, periplasmatic
   L-alanyl-L-histidine [periplasm] + ATP [cytosol] + H2O [cytosol] => ADP [cytosol] + L-alanyl-L-histidine [cytosol] + H+ [cytosol] + phosphate [cytosol]

191. L-alanyl-L-leucine diffusion extracellular to periplasm
   L-alanyl-L-leucine [extracellular space] <=> L-alanyl-L-leucine [periplasm]

192. L-alanyl-L-leucine transport via ABC system, periplasmatic
   L-alanyl-L-leucine [periplasm] + ATP [cytosol] + H2O [cytosol] => ADP [cytosol] + L-alanyl-L-leucine [cytosol] + H+ [cytosol] + phosphate [cytosol]

193. L-alanyl-L-threonine diffusion extracellular to periplasm
   L-alanyl-L-threonine [extracellular space] <=> L-alanyl-L-threonine [periplasm]

194. L-alanyl-L-threonine transport via ABC system, periplasmatic
   L-alanyl-L-threonine [periplasm] + ATP [cytosol] + H2O [cytosol] => ADP [cytosol] + L-alanyl-L-threonine [cytosol] + H+ [cytosol] + phosphate [cytosol]

195. D-alanine diffusion extracellular to periplasm
   D-alanine [extracellular space] <=> D-alanine [periplasm]

196. D-Alanine Transport via Proton Symport, periplasmatic
   D-alanine [periplasm] + H+ [periplasm] <=> D-alanine [cytosol] + H+ [cytosol]

197. L-alanine diffusion extracellular to periplasm
   L-alanine [extracellular space] <=> L-alanine [periplasm]

198. Transport of Alanine via Pat4, periplasmatic
   L-alanine [periplasm] <=> L-alanine [cytosol]

199. L-alanine transport in via proton symport, periplasmatic
   L-alanine [periplasm] + H+ [periplasm] => L-alanine [cytosol] + H+ [cytosol]

200. Allantoin diffusion extracellular to periplasm
   Allantoin [extracellular space] <=> Allantoin [periplasm]

201. Allatoin transport in via proton symport, periplasmatic
   Allantoin [periplasm] + H+ [periplasm] <=> Allantoin [cytosol] + H+ [cytosol]

202. 4-Hydroxyalprazolam Glucuronide diffusion extracellular to periplasm
   4-Hydroxyalprazolam Glucuronide [extracellular space] <=> 4-Hydroxyalprazolam Glucuronide [periplasm]

203. Glucuronate transport in via proton symport 4-Hydroxyalprazolam Glucuronide, periplasmatic
   4-Hydroxyalprazolam Glucuronide [periplasm] + H+ [periplasm] => 4-Hydroxyalprazolam Glucuronide [cytosol] + H+ [cytosol]

204. beta-glucuronidase reaction product export 4-Hydroxyalprazolam, periplasmatic
   4-Hydroxyalprazolam [cytosol] => 4-Hydroxyalprazolam [periplasm]

205. 4-Hydroxyalprazolam diffusion extracellular to periplasm
   4-Hydroxyalprazolam [extracellular space] <=> 4-Hydroxyalprazolam [periplasm]

206. Alpha-Hydroxyalprazolam Glucuronide diffusion extracellular to periplasm
   Alpha-Hydroxyalprazolam Glucuronide [extracellular space] <=> Alpha-Hydroxyalprazolam Glucuronide [periplasm]

207. Glucuronate transport in via proton symport Alpha-Hydroxyalprazolam Glucuronide, periplasmatic
   Alpha-Hydroxyalprazolam Glucuronide [periplasm] + H+ [periplasm] => Alpha-Hydroxyalprazolam Glucuronide [cytosol] + H+ [cytosol]

208. beta-glucuronidase reaction product export Alpha-Hydroxyalprazolam, periplasmatic
   Alpha-Hydroxyalprazolam [cytosol] => Alpha-Hydroxyalprazolam [periplasm]

209. Alpha-Hydroxyalprazolam diffusion extracellular to periplasm
   Alpha-Hydroxyalprazolam [extracellular space] <=> Alpha-Hydroxyalprazolam [periplasm]

210. Desmethylalfentanil Glucuronide (AM14 Glucuronide) diffusion extracellular to periplasm
   Desmethylalfentanil Glucuronide (AM14 Glucuronide) [extracellular space] <=> Desmethylalfentanil Glucuronide (AM14 Glucuronide) [periplasm]

211. Glucuronate transport in via proton symport Desmethylalfentanil Glucuronide (AM14 Glucuronide), periplasmatic
   Desmethylalfentanil Glucuronide (AM14 Glucuronide) [periplasm] + H+ [periplasm] => Desmethylalfentanil Glucuronide (AM14 Glucuronide) [cytosol] + H+ [cytosol]

212. beta-glucuronidase reaction product export Desmethylalfentanil (AM14), periplasmatic
   Desmethylalfentanil (AM14) [cytosol] => Desmethylalfentanil (AM14) [periplasm]

213. Desmethylalfentanil (AM14) diffusion extracellular to periplasm
   Desmethylalfentanil (AM14) [extracellular space] <=> Desmethylalfentanil (AM14) [periplasm]

214. beta-glucuronidase reaction product export AM1c (cyclosporine), periplasmatic
   AM1c (cyclosporine) [cytosol] => AM1c (cyclosporine) [periplasm]